# Metabolic pathways - Paramecium tetraurelia (part 1 of 6)
KEGG pathway ptm01100
Organism: Paramecium tetraurelia (Eukaryotes > Protists > Alveolates > Ciliates)
Genes are placed on KEGG's reference pathway by orthology. The organism may not use every step.
Class: Pathway map

Glycolysis (Embden-Meyerhof pathway), glucose => pyruvate (module M00001, complete in this genome)
1. alpha-D-Glucose <=> alpha-D-Glucose 6-phosphate. ATP + alpha-D-Glucose <=> ADP + alpha-D-Glucose 6-phosphate (R01786, EC 2.7.1.2). Catalysed by glucokinase: GSPATT00022149001. Alternatively: alpha-D-Glucose + ADP <=> alpha-D-Glucose 6-phosphate + AMP (R09085, EC 2.7.1.147). Catalysed by ADP-dependent glucokinase: GSPATT00004198001.
2. alpha-D-Glucose 6-phosphate <=> D-Fructose 6-phosphate (R13199, EC 5.3.1.9). Catalysed by glucose-6-phosphate isomerase: GSPATT00011294001.
3. D-Fructose 6-phosphate <=> D-Fructose 1,6-bisphosphate. ATP + D-Fructose 6-phosphate <=> ADP + D-Fructose 1,6-bisphosphate (R00756, EC 2.7.1.11). Catalysed by 6-phosphofructokinase 1: GSPATT00012509001, GSPATT00020970001, GSPATT00022878001, GSPATT00038694001; 6-phosphofructokinase: GSPATT00026938001.
4. D-Fructose 1,6-bisphosphate <=> Glycerone phosphate + D-Glyceraldehyde 3-phosphate (R01068, EC 4.1.2.13). Catalysed by fructose-bisphosphate aldolase, class I: GSPATT00023218001, GSPATT00023967001, GSPATT00025729001, GSPATT00026594001.
5. Glycerone phosphate <=> D-Glyceraldehyde 3-phosphate. D-Glyceraldehyde 3-phosphate <=> Glycerone phosphate (R01015, EC 5.3.1.1). Catalysed by triosephosphate isomerase (TIM): GSPATT00028925001, GSPATT00033421001, GSPATT00035829001.
6. D-Glyceraldehyde 3-phosphate <=> 3-Phospho-D-glyceroyl phosphate. D-Glyceraldehyde 3-phosphate + Orthophosphate + NAD+ <=> 3-Phospho-D-glyceroyl phosphate + NADH + H+ (R01061, EC 1.2.1.12). Catalysed by glyceraldehyde 3-phosphate dehydrogenase (phosphorylating): GSPATT00013616001, GSPATT00016902001.
7. 3-Phospho-D-glyceroyl phosphate <=> 3-Phospho-D-glycerate. ATP + 3-Phospho-D-glycerate <=> ADP + 3-Phospho-D-glyceroyl phosphate (R01512, EC 2.7.2.3). Catalysed by phosphoglycerate kinase: GSPATT00021618001, GSPATT00023302001, GSPATT00026388001, GSPATT00030650001.
8. 3-Phospho-D-glycerate <=> 2-Phospho-D-glycerate. 2-Phospho-D-glycerate <=> 3-Phospho-D-glycerate (R01518, EC 5.4.2.11). Catalysed by 2,3-bisphosphoglycerate-dependent phosphoglycerate mutase: GSPATT00025568001, GSPATT00030809001.
9. 2-Phospho-D-glycerate <=> Phosphoenolpyruvate. 2-Phospho-D-glycerate <=> Phosphoenolpyruvate + H2O (R00658, EC 4.2.1.11). Catalysed by enolase 1/2/3: GSPATT00001756001, GSPATT00004487001, GSPATT00019191001, GSPATT00025173001.
10. Phosphoenolpyruvate <=> Pyruvate. ATP + Pyruvate <=> ADP + Phosphoenolpyruvate (R00200, EC 2.7.1.40). Catalysed by pyruvate kinase: GSPATT00003085001, GSPATT00004618001, GSPATT00008328001, GSPATT00013088001.

Deoxyribonucleotide biosynthesis, ADP/GDP/CDP/UDP => dATP/dGTP/dCTP/dUTP (module M00053, complete in this genome)
1. ADP <=> dADP. dADP + Thioredoxin disulfide + H2O <=> Thioredoxin + ADP (R02017, EC 1.17.4.1). Catalysed by ribonucleoside-diphosphate reductase subunit M1: GSPATT00002416001, GSPATT00006871001; ribonucleoside-diphosphate reductase subunit M2: GSPATT00020567001, GSPATT00027296001.
2. dADP <=> dATP. ATP + dADP <=> ADP + dATP (R01137, EC 2.7.4.6). Catalysed by nucleoside-diphosphate kinase: GSPATT00001168001, GSPATT00001251001, GSPATT00002781001, GSPATT00002851001, GSPATT00002977001, GSPATT00003072001, GSPATT00004676001, GSPATT00004758001; adenylate/nucleoside-diphosphate kinase: GSPATT00026080001, GSPATT00026255001.
3. New starting compound: GDP <=> dGDP. dGDP + Thioredoxin disulfide + H2O <=> GDP + Thioredoxin (R02019, EC 1.17.4.1). Catalysed by ribonucleoside-diphosphate reductase subunit M1: GSPATT00002416001, GSPATT00006871001; ribonucleoside-diphosphate reductase subunit M2: GSPATT00020567001, GSPATT00027296001.
4. dGDP <=> dGTP. ATP + dGDP <=> ADP + dGTP (R01857, EC 2.7.4.6). Catalysed by nucleoside-diphosphate kinase: GSPATT00001168001, GSPATT00001251001, GSPATT00002781001, GSPATT00002851001, GSPATT00002977001, GSPATT00003072001, GSPATT00004676001, GSPATT00004758001; adenylate/nucleoside-diphosphate kinase: GSPATT00026080001, GSPATT00026255001.
5. New starting compound: CDP <=> dCDP. dCDP + Thioredoxin disulfide + H2O <=> Thioredoxin + CDP (R02024, EC 1.17.4.1). Catalysed by ribonucleoside-diphosphate reductase subunit M1: GSPATT00002416001, GSPATT00006871001; ribonucleoside-diphosphate reductase subunit M2: GSPATT00020567001, GSPATT00027296001.
6. dCDP <=> dCTP. ATP + dCDP <=> ADP + dCTP (R02326, EC 2.7.4.6). Catalysed by nucleoside-diphosphate kinase: GSPATT00001168001, GSPATT00001251001, GSPATT00002781001, GSPATT00002851001, GSPATT00002977001, GSPATT00003072001, GSPATT00004676001, GSPATT00004758001; adenylate/nucleoside-diphosphate kinase: GSPATT00026080001, GSPATT00026255001.
7. New starting compound: UDP <=> dUDP. dUDP + Thioredoxin disulfide + H2O <=> Thioredoxin + UDP (R02018, EC 1.17.4.1). Catalysed by ribonucleoside-diphosphate reductase subunit M1: GSPATT00002416001, GSPATT00006871001; ribonucleoside-diphosphate reductase subunit M2: GSPATT00020567001, GSPATT00027296001.
8. dUDP <=> dUTP. ATP + dUDP <=> ADP + dUTP (R02331, EC 2.7.4.6). Catalysed by nucleoside-diphosphate kinase: GSPATT00001168001, GSPATT00001251001, GSPATT00002781001, GSPATT00002851001, GSPATT00002977001, GSPATT00003072001, GSPATT00004676001, GSPATT00004758001; adenylate/nucleoside-diphosphate kinase: GSPATT00026080001, GSPATT00026255001.

Citrate cycle, first carbon oxidation, oxaloacetate => 2-oxoglutarate (module M00010, complete in this genome)
1. Oxaloacetate + Acetyl-CoA <=> Citrate. Citrate + CoA <=> Acetyl-CoA + H2O + Oxaloacetate (R00351, EC 2.3.3.1). Catalysed by citrate synthase: GSPATT00000266001, GSPATT00003286001, GSPATT00003586001, GSPATT00004963001, GSPATT00005849001, GSPATT00014981001, GSPATT00020115001, GSPATT00022347001, GSPATT00023720001, GSPATT00031721001, GSPATT00036672001, PTMB.249.
2. Citrate <=> Isocitrate. Citrate <=> cis-Aconitate + H2O (R01325, EC 4.2.1.3). Catalysed by aconitate hydratase: GSPATT00010809001, GSPATT00014300001, GSPATT00018656001, GSPATT00027462001. Then: Isocitrate <=> cis-Aconitate + H2O (R01900, EC 4.2.1.3). Catalysed by aconitate hydratase: GSPATT00010809001, GSPATT00014300001, GSPATT00018656001, GSPATT00027462001. Alternatively: Citrate <=> Isocitrate (R01324, EC 4.2.1.3). Catalysed by aconitate hydratase: GSPATT00010809001, GSPATT00014300001, GSPATT00018656001, GSPATT00027462001.
3. Isocitrate <=> 2-Oxoglutarate. Isocitrate + NADP+ <=> Oxalosuccinate + NADPH + H+ (R01899, EC 1.1.1.42). Catalysed by isocitrate dehydrogenase: GSPATT00005218001, GSPATT00009194001, GSPATT00020509001, GSPATT00022820001, GSPATT00027349001, GSPATT00029781001. Then: Oxalosuccinate <=> 2-Oxoglutarate + CO2 (R00268, EC 1.1.1.42). Catalysed by isocitrate dehydrogenase: GSPATT00005218001, GSPATT00009194001, GSPATT00020509001, GSPATT00022820001, GSPATT00027349001, GSPATT00029781001. Alternatively: Isocitrate + NADP+ <=> 2-Oxoglutarate + CO2 + NADPH + H+ (R00267, EC 1.1.1.42). Catalysed by isocitrate dehydrogenase: GSPATT00005218001, GSPATT00009194001, GSPATT00020509001, GSPATT00022820001, GSPATT00027349001, GSPATT00029781001. Alternatively: Isocitrate + NAD+ <=> 2-Oxoglutarate + CO2 + NADH + H+ (R00709, EC 1.1.1.41). Catalysed by isocitrate dehydrogenase (NAD+): GSPATT00012691001, GSPATT00013309001, GSPATT00017313001, GSPATT00023050001, GSPATT00025896001.

Shikimate pathway, phosphoenolpyruvate + erythrose-4P => chorismate (module M00022, complete in this genome)
1. Phosphoenolpyruvate + D-Erythrose 4-phosphate <=> 2-Dehydro-3-deoxy-D-arabino-heptonate 7-phosphate. Phosphoenolpyruvate + D-Erythrose 4-phosphate + H2O <=> 2-Dehydro-3-deoxy-D-arabino-heptonate 7-phosphate + Orthophosphate (R01826, EC 2.5.1.54). Catalysed by 3-deoxy-7-phosphoheptulonate synthase: GSPATT00002042001, GSPATT00005069001, GSPATT00017534001.
2. 2-Dehydro-3-deoxy-D-arabino-heptonate 7-phosphate <=> 3-Dehydroquinate. 2-Dehydro-3-deoxy-D-arabino-heptonate 7-phosphate <=> 3-Dehydroquinate + Orthophosphate (R03083, EC 4.2.3.4). Catalysed by pentafunctional AROM polypeptide: GSPATT00002455001, GSPATT00006893001.
3. 3-Dehydroquinate <=> 3-Dehydroshikimate. 3-Dehydroquinate <=> 3-Dehydroshikimate + H2O (R03084, EC 4.2.1.10). Catalysed by pentafunctional AROM polypeptide: GSPATT00002455001, GSPATT00006893001.
4. 3-Dehydroshikimate <=> Shikimate. Shikimate + NADP+ <=> 3-Dehydroshikimate + NADPH + H+ (R02413, EC 1.1.1.25). Catalysed by pentafunctional AROM polypeptide: GSPATT00002455001, GSPATT00006893001.
5. Shikimate <=> Shikimate 3-phosphate. ATP + Shikimate <=> ADP + Shikimate 3-phosphate (R02412, EC 2.7.1.71). Catalysed by pentafunctional AROM polypeptide: GSPATT00002455001, GSPATT00006893001.
6. Shikimate 3-phosphate <=> 5-O-(1-Carboxyvinyl)-3-phosphoshikimate. Phosphoenolpyruvate + Shikimate 3-phosphate <=> Orthophosphate + 5-O-(1-Carboxyvinyl)-3-phosphoshikimate (R03460, EC 2.5.1.19). Catalysed by pentafunctional AROM polypeptide: GSPATT00002455001, GSPATT00006893001.
7. 5-O-(1-Carboxyvinyl)-3-phosphoshikimate <=> Chorismate. 5-O-(1-Carboxyvinyl)-3-phosphoshikimate <=> Chorismate + Orthophosphate (R01714, EC 4.2.3.5). Catalysed by chorismate synthase: GSPATT00016892001.

Pyrimidine deoxyribonucleotide biosynthesis, UDP => dTTP (module M00938, complete in this genome)
1. UDP <=> dUDP. Reaction R02018 (GSPATT00002416001, GSPATT00006871001, GSPATT00020567001, GSPATT00027296001), as in step 7 of module M00053.
2. dUDP <=> dUTP. Reaction R02331 (GSPATT00001168001, GSPATT00001251001, GSPATT00002781001, GSPATT00002851001, GSPATT00002977001, GSPATT00003072001, GSPATT00004676001, GSPATT00004758001, GSPATT00026080001, GSPATT00026255001), as in step 8 of module M00053.
3. dUTP <=> dUMP. dUTP + H2O <=> dUMP + Diphosphate (R02100, EC 3.6.1.23). Catalysed by dUTP diphosphatase: GSPATT00025420001.
4. dUMP <=> dTMP. dUMP + 5,10-Methylenetetrahydrofolate <=> Dihydrofolate + dTMP (R02101, EC 2.1.1.45). Catalysed by dihydrofolate reductase / thymidylate synthase: GSPATT00019973001.
5. dTMP <=> dTDP. ATP + dTMP <=> ADP + dTDP (R02094, EC 2.7.4.9). Catalysed by dTMP kinase: GSPATT00001040001, GSPATT00007621001.
6. dTDP <=> dTTP. ATP + dTDP <=> ADP + dTTP (R02093, EC 2.7.4.6). Catalysed by nucleoside-diphosphate kinase: GSPATT00001168001, GSPATT00001251001, GSPATT00002781001, GSPATT00002851001, GSPATT00002977001, GSPATT00003072001, GSPATT00004676001, GSPATT00004758001; adenylate/nucleoside-diphosphate kinase: GSPATT00026080001, GSPATT00026255001.

Pyrimidine ribonucleotide biosynthesis, UMP => UDP/UTP,CDP/CTP (module M00052, complete in this genome)
1. UMP <=> UDP. ATP + UMP <=> ADP + UDP (R00158, EC 2.7.4.14). Catalysed by UMP-CMP kinase: GSPATT00004957001, GSPATT00017197001, GSPATT00018531001.
2. UDP <=> UTP. ATP + UDP <=> ADP + UTP (R00156, EC 2.7.4.6). Catalysed by nucleoside-diphosphate kinase: GSPATT00001168001, GSPATT00001251001, GSPATT00002781001, GSPATT00002851001, GSPATT00002977001, GSPATT00003072001, GSPATT00004676001, GSPATT00004758001; adenylate/nucleoside-diphosphate kinase: GSPATT00026080001, GSPATT00026255001.
3. UTP <=> CTP. ATP + UTP + Ammonia <=> ADP + Orthophosphate + CTP (R00571, EC 6.3.4.2). Catalysed by CTP synthase: GSPATT00001512001. Alternatively: ATP + UTP + L-Glutamine + H2O <=> ADP + Orthophosphate + CTP + L-Glutamate (R00573, EC 6.3.4.2). Catalysed by CTP synthase: GSPATT00001512001.
4. CTP <=> CDP. ATP + CDP <=> ADP + CTP (R00570, EC 2.7.4.6). Catalysed by nucleoside-diphosphate kinase: GSPATT00001168001, GSPATT00001251001, GSPATT00002781001, GSPATT00002851001, GSPATT00002977001, GSPATT00003072001, GSPATT00004676001, GSPATT00004758001; adenylate/nucleoside-diphosphate kinase: GSPATT00026080001, GSPATT00026255001.

Tyrosine degradation, tyrosine => homogentisate (module M00044, complete in this genome)
1. L-Tyrosine <=> 3-(4-Hydroxyphenyl)pyruvate. L-Tyrosine + 2-Oxoglutarate <=> 3-(4-Hydroxyphenyl)pyruvate + L-Glutamate (R00734, EC 2.6.1.1, 2.6.1.5). Catalysed by tyrosine aminotransferase: GSPATT00000348001, GSPATT00003669001, GSPATT00006392001, GSPATT00009705001, PTMB.175c; aspartate aminotransferase, cytoplasmic: GSPATT00023219001, GSPATT00023966001; aspartate aminotransferase, mitochondrial: GSPATT00006416001, GSPATT00009723001, GSPATT00011187001, GSPATT00011477001.
2. 3-(4-Hydroxyphenyl)pyruvate <=> Homogentisate. 3-(4-Hydroxyphenyl)pyruvate + Oxygen <=> Homogentisate + CO2 (R02521, EC 1.13.11.27). Catalysed by 4-hydroxyphenylpyruvate dioxygenase: GSPATT00000389001, GSPATT00003696001, PTMB.142c.
3. Homogentisate <=> 4-Maleylacetoacetate. Homogentisate + Oxygen <=> 4-Maleylacetoacetate (R02519, EC 1.13.11.5). Catalysed by homogentisate 1,2-dioxygenase: GSPATT00008167001, GSPATT00011843001.
4. 4-Maleylacetoacetate <=> 4-Fumarylacetoacetate (R03181, EC 5.2.1.2). Catalysed by maleylacetoacetate isomerase: GSPATT00018229001, GSPATT00025070001, GSPATT00036218001.
5. 4-Fumarylacetoacetate <=> Acetoacetate + Fumarate. Acetoacetate + Fumarate <=> 4-Fumarylacetoacetate + H2O (R01364, EC 3.7.1.2). Catalysed by fumarylacetoacetase: GSPATT00022695001, GSPATT00029655001.

Pentose phosphate pathway, non-oxidative phase, fructose-6P => ribose-5P (module M00007, complete in this genome)
1. D-Fructose 6-phosphate + D-Glyceraldehyde 3-phosphate <=> D-Erythrose 4-phosphate + D-Xylulose 5-phosphate (R01067, EC 2.2.1.1). Catalysed by transketolase: GSPATT00024860001, GSPATT00029554001.
2. D-Erythrose 4-phosphate + D-Fructose 6-phosphate <=> Sedoheptulose 7-phosphate + D-Glyceraldehyde 3-phosphate. Sedoheptulose 7-phosphate + D-Glyceraldehyde 3-phosphate <=> D-Erythrose 4-phosphate + D-Fructose 6-phosphate (R08575, EC 2.2.1.2). Catalysed by transaldolase: GSPATT00026406001, GSPATT00030633001.
3. Sedoheptulose 7-phosphate + D-Glyceraldehyde 3-phosphate <=> D-Ribose 5-phosphate + D-Xylulose 5-phosphate (R01641, EC 2.2.1.1). Catalysed by transketolase: GSPATT00024860001, GSPATT00029554001.
4. D-Xylulose 5-phosphate <=> D-Ribulose 5-phosphate. D-Ribulose 5-phosphate <=> D-Xylulose 5-phosphate (R01529, EC 5.1.3.1). Catalysed by ribulose-phosphate 3-epimerase: GSPATT00024341001.
5. D-Ribulose 5-phosphate <=> D-Ribose 5-phosphate. D-Ribose 5-phosphate <=> D-Ribulose 5-phosphate (R01056, EC 5.3.1.6). Catalysed by ribose 5-phosphate isomerase B: GSPATT00001447001, GSPATT00002600001, GSPATT00019822001, GSPATT00034068001.

Histidine degradation, histidine => N-formiminoglutamate => glutamate (module M00045, complete in this genome)
1. L-Histidine <=> Urocanate. L-Histidine <=> Urocanate + Ammonia (R01168, EC 4.3.1.3). Catalysed by histidine ammonia-lyase: GSPATT00002029001, GSPATT00017547001, GSPATT00018035001.
2. Urocanate <=> 4-Imidazolone-5-propanoate. 4-Imidazolone-5-propanoate <=> Urocanate + H2O (R02914, EC 4.2.1.49). Catalysed by urocanate hydratase: GSPATT00008411001, GSPATT00013004001.
3. 4-Imidazolone-5-propanoate <=> N-Formimino-L-glutamate. 4-Imidazolone-5-propanoate + H2O <=> N-Formimino-L-glutamate (R02288, EC 3.5.2.7). Catalysed by imidazolonepropionase: GSPATT00024191001.
4. N-Formimino-L-glutamate <=> N-Formyl-L-glutamate. Reaction R02286. No gene is listed for this step.
5. N-Formyl-L-glutamate <=> L-Glutamate. Reaction R00525. No gene is listed for this step.
* Alternative to steps 4-5: N-Formimino-L-glutamate <=> L-Glutamate. N-Formimino-L-glutamate + H2O <=> L-Glutamate + Formamide (R02285, EC 3.5.3.8). Catalysed by formiminoglutamase: GSPATT00012595001.

Glycine cleavage system (module M00621, complete in this genome)
1. Glycine + Lipoylprotein <=> [Protein]-S8-aminomethyldihydrolipoyllysine + CO2 (R03425, EC 1.4.4.2). Catalysed by glycine cleavage system P protein (glycine dehydrogenase): GSPATT00010600001, GSPATT00019620001.
2. [Protein]-S8-aminomethyldihydrolipoyllysine + Tetrahydrofolate <=> Dihydrolipoylprotein + 5,10-Methylenetetrahydrofolate + Ammonia (R04125, EC 2.1.2.10). Catalysed by glycine cleavage system T protein (aminomethyltransferase): GSPATT00023186001, GSPATT00025772001.
3. Dihydrolipoylprotein <=> Lipoylprotein. Dihydrolipoylprotein + NAD+ <=> Lipoylprotein + NADH + H+ (R03815, EC 1.8.1.4). Catalysed by dihydrolipoyl dehydrogenase: GSPATT00023246001, GSPATT00025706001.
4. From the substrate of step 2: Glycine + Tetrahydrofolate <=> Ammonia + 5,10-Methylenetetrahydrofolate. Glycine + Tetrahydrofolate + NAD+ <=> 5,10-Methylenetetrahydrofolate + Ammonia + CO2 + NADH + H+ (R01221, EC 1.4.1.27). Catalysed by glycine cleavage system P protein (glycine dehydrogenase): GSPATT00010600001, GSPATT00019620001; dihydrolipoyl dehydrogenase: GSPATT00023246001, GSPATT00025706001; glycine cleavage system T protein (aminomethyltransferase): GSPATT00023186001, GSPATT00025772001; glycine cleavage system H protein: GSPATT00024588001, GSPATT00030476001.

Triacylglycerol biosynthesis (module M00089, complete in this genome)
1. sn-Glycerol 3-phosphate <=> 1-Acyl-sn-glycerol 3-phosphate. sn-Glycerol 3-phosphate + Acyl-CoA <=> 1-Acyl-sn-glycerol 3-phosphate + CoA (R00851, EC 2.3.1.15). Catalysed by glycerol-3-phosphate O-acyltransferase / dihydroxyacetone phosphate acyltransferase: GSPATT00010607001, GSPATT00028603001.
2. 1-Acyl-sn-glycerol 3-phosphate <=> Phosphatidate. Phosphatidate + CoA <=> 1-Acyl-sn-glycerol 3-phosphate + Acyl-CoA (R02241, EC 2.3.1.51). Catalysed by lysophospholipid acyltransferase: GSPATT00003261001, GSPATT00004935001, GSPATT00018678001, GSPATT00027489001, GSPATT00028504001, GSPATT00034569001; TAG lipase / steryl ester hydrolase / phospholipase A2 / LPA acyltransferase: GSPATT00011450001.
3. Phosphatidate <=> 1,2-Diacyl-sn-glycerol. Phosphatidate + H2O <=> 1,2-Diacyl-sn-glycerol + Orthophosphate (R02239, EC 3.1.3.4). Catalysed by phosphatidate phosphatase LPIN: GSPATT00037835001, GSPATT00038553001.
4. 1,2-Diacyl-sn-glycerol <=> Triacylglycerol. Triacylglycerol + CoA <=> 1,2-Diacyl-sn-glycerol + Acyl-CoA (R02251, EC 2.3.1.20). Catalysed by diacylglycerol O-acyltransferase 1: GSPATT00008374001, GSPATT00013044001, GSPATT00020321001, GSPATT00022973001, GSPATT00022974001, GSPATT00023565001.

UDP-GlcNAc biosynthesis, eukaryotes, Fru-6P => UDP-GlcNAc (module M00892, complete in this genome)
1. D-Fructose 6-phosphate <=> D-Glucosamine 6-phosphate. L-Glutamine + D-Fructose 6-phosphate <=> L-Glutamate + D-Glucosamine 6-phosphate (R00768, EC 2.6.1.16). Catalysed by glutamine---fructose-6-phosphate transaminase (isomerizing): GSPATT00023959001.
2. D-Glucosamine 6-phosphate <=> N-Acetyl-D-glucosamine 6-phosphate. Acetyl-CoA + D-Glucosamine 6-phosphate <=> CoA + N-Acetyl-D-glucosamine 6-phosphate (R02058, EC 2.3.1.4). Catalysed by glucosamine-phosphate N-acetyltransferase: GSPATT00011587001.
3. N-Acetyl-D-glucosamine 6-phosphate <=> N-Acetyl-alpha-D-glucosamine 1-phosphate (R08193, EC 5.4.2.3). Catalysed by phosphoacetylglucosamine mutase: GSPATT00023467001.
4. N-Acetyl-alpha-D-glucosamine 1-phosphate <=> UDP-N-acetyl-alpha-D-glucosamine. UTP + N-Acetyl-alpha-D-glucosamine 1-phosphate <=> Diphosphate + UDP-N-acetyl-alpha-D-glucosamine (R00416, EC 2.7.7.23). Catalysed by UDP-N-acetylglucosamine/UDP-N-acetylgalactosamine diphosphorylase: GSPATT00006439001, GSPATT00011205001, GSPATT00011461001, GSPATT00013580001, GSPATT00015542001, GSPATT00016870001, GSPATT00020770001, GSPATT00021917001.

Acylglycerol degradation (module M00098, complete in this genome)
1. Triacylglycerol <=> 1,2-Diacyl-sn-glycerol. Triacylglycerol + H2O <=> 1,2-Diacyl-sn-glycerol + Fatty acid (R02250, EC 3.1.1.3). Catalysed by triacylglycerol lipase: GSPATT00030019001, GSPATT00031298001; TAG lipase / steryl ester hydrolase / phospholipase A2 / LPA acyltransferase: GSPATT00011450001.
2. 1,2-Diacyl-sn-glycerol <=> 1-Acylglycerol. 1,2-Diacyl-sn-glycerol + H2O <=> 1-Acylglycerol + Fatty acid (R02687, EC 3.1.1.3). Catalysed by triacylglycerol lipase: GSPATT00030019001, GSPATT00031298001; TAG lipase / steryl ester hydrolase / phospholipase A2 / LPA acyltransferase: GSPATT00011450001.
3. 1-Acylglycerol <=> Glycerol. 1-Acylglycerol + H2O <=> Glycerol + Fatty acid (R01351, EC 3.1.1.23). Catalysed by acylglycerol lipase: GSPATT00011865001.

UDP-Glc biosynthesis, Glc => UDP-Glc (module M00549, complete in this genome)
1. alpha-D-Glucose <=> alpha-D-Glucose 6-phosphate. Reaction R01786 (GSPATT00022149001), as in step 1 of module M00001.
2. alpha-D-Glucose 6-phosphate <=> D-Glucose 1-phosphate. D-Glucose 1-phosphate <=> alpha-D-Glucose 6-phosphate (R00959, EC 5.4.2.2). Catalysed by phosphoglucomutase: GSPATT00000627001, GSPATT00032405001.
3. D-Glucose 1-phosphate <=> UDP-glucose. UTP + D-Glucose 1-phosphate <=> Diphosphate + UDP-glucose (R00289, EC 2.7.7.64). Catalysed by UDP-sugar pyrophosphorylase: GSPATT00032995001.

Phosphatidylethanolamine (PE) biosynthesis, ethanolamine => PE (module M00092, complete in this genome)
1. Ethanolamine <=> Ethanolamine phosphate. ATP + Ethanolamine <=> ADP + Ethanolamine phosphate (R01468, EC 2.7.1.82). Catalysed by choline/ethanolamine kinase: GSPATT00012263001, GSPATT00021199001, GSPATT00028119001, GSPATT00034916001.
2. Ethanolamine phosphate <=> CDP-ethanolamine. CTP + Ethanolamine phosphate <=> Diphosphate + CDP-ethanolamine (R02038, EC 2.7.7.14). Catalysed by ethanolamine-phosphate cytidylyltransferase: GSPATT00027630001, GSPATT00032795001.
3. CDP-ethanolamine <=> Phosphatidylethanolamine. CDP-ethanolamine + 1,2-Diacyl-sn-glycerol <=> CMP + Phosphatidylethanolamine (R02057, EC 2.7.8.1). Catalysed by ethanolaminephosphotransferase: GSPATT00003954001, GSPATT00006912001, GSPATT00009944001, GSPATT00018239001, GSPATT00027297001, GSPATT00029112001, GSPATT00031212001, GSPATT00039182001.

GDP-Man biosynthesis, Fru-6P => GDP-Man (module M01000, complete in this genome)
1. D-Fructose 6-phosphate <=> D-Mannose 6-phosphate. D-Mannose 6-phosphate <=> D-Fructose 6-phosphate (R00772, EC 5.3.1.8). Catalysed by mannose-6-phosphate isomerase: GSPATT00037709001.
2. D-Mannose 6-phosphate <=> D-Mannose 1-phosphate (R01818, EC 5.4.2.8). Catalysed by phosphomannomutase: GSPATT00014735001.
3. D-Mannose 1-phosphate <=> GDP-mannose. GTP + D-Mannose 1-phosphate <=> Diphosphate + GDP-mannose (R00885, EC 2.7.7.13). Catalysed by mannose-1-phosphate guanylyltransferase: GSPATT00000654001, GSPATT00001206001, GSPATT00002821001, GSPATT00032380001.

Polyamine biosynthesis, arginine => ornithine => putrescine (module M00134, complete in this genome)
1. L-Arginine <=> L-Ornithine. L-Arginine + H2O <=> L-Ornithine + Urea (R00551, EC 3.5.3.1). Catalysed by arginase: GSPATT00018241001, GSPATT00029115001.
2. L-Ornithine <=> Putrescine. L-Ornithine <=> Putrescine + CO2 (R00670, EC 4.1.1.17). Catalysed by ornithine decarboxylase: GSPATT00001935001, GSPATT00007427001.

Cysteine biosynthesis, homocysteine + serine => cysteine (module M00338, complete in this genome)
1. L-Serine + L-Homocysteine <=> L-Cystathionine. L-Serine + L-Homocysteine <=> L-Cystathionine + H2O (R01290, EC 4.2.1.22). Catalysed by cystathionine beta-synthase: GSPATT00012786001, GSPATT00013222001, GSPATT00016616001.
2. L-Cystathionine <=> L-Cysteine. L-Cystathionine + H2O <=> L-Cysteine + Ammonia + 2-Oxobutanoate (R01001, EC 4.4.1.1). Catalysed by cystathionine gamma-lyase: GSPATT00013229001, GSPATT00024749001, GSPATT00029327001.

Sphingosine degradation (module M00100, complete in this genome)
1. Sphingosine <=> Sphingosine 1-phosphate. Sphingosine + ATP <=> Sphingosine 1-phosphate + ADP (R01926, EC 2.7.1.91). Catalysed by sphingosine kinase: GSPATT00016286001.
2. Sphingosine 1-phosphate <=> Ethanolamine phosphate. Sphingosine 1-phosphate <=> Ethanolamine phosphate + Hexadecenal (R06516, EC 4.1.2.27). Catalysed by sphinganine-1-phosphate aldolase: GSPATT00013947001, GSPATT00020471001.

Glycogen degradation, glycogen => glucose-6P (module M00855, complete in this genome)
1. Starch <=> D-Glucose 1-phosphate. Starch + Orthophosphate <=> Amylose + D-Glucose 1-phosphate (R02111, EC 2.4.1.1). Catalysed by glycogen phosphorylase: GSPATT00003251001, GSPATT00004926001, GSPATT00013608001, GSPATT00016894001; glycogen debranching enzyme: GSPATT00025969001, GSPATT00028373001, GSPATT00032669001.
2. D-Glucose 1-phosphate <=> D-Glucose 6-phosphate (R08639, EC 5.4.2.2). Catalysed by phosphoglucomutase: GSPATT00000627001, GSPATT00032405001.

Proline degradation, proline => glutamate (module M00970, complete in this genome)
1. L-Proline <=> (S)-1-Pyrroline-5-carboxylate. L-Proline + Quinone <=> (S)-1-Pyrroline-5-carboxylate + Hydroquinone (R01253, EC 1.5.5.2). Catalysed by proline dehydrogenase: GSPATT00025595001, GSPATT00030829001.
2. (S)-1-Pyrroline-5-carboxylate <=> L-Glutamate 5-semialdehyde. L-Glutamate 5-semialdehyde <=> (S)-1-Pyrroline-5-carboxylate + H2O (R03314). Non-enzymatic.
3. L-Glutamate 5-semialdehyde <=> L-Glutamate. L-Glutamate 5-semialdehyde + NADP+ + H2O <=> L-Glutamate + NADPH + H+ (R13148, EC 1.2.1.88). Catalysed by 1-pyrroline-5-carboxylate dehydrogenase: GSPATT00008519001, GSPATT00010303001, GSPATT00012906001.

beta-Oxidation (module M00087, partly present)
1. Palmitoyl-CoA <=> trans-Hexadec-2-enoyl-CoA. Palmitoyl-CoA + FAD <=> trans-Hexadec-2-enoyl-CoA + FADH2 (R01279, EC 1.3.3.6). Catalysed by acyl-CoA oxidase: GSPATT00003865001, GSPATT00006036001, GSPATT00008108001, GSPATT00008387001, GSPATT00008491001, GSPATT00009871001, GSPATT00012079001, GSPATT00012935001, GSPATT00021734001, GSPATT00023280001, GSPATT00024907001, GSPATT00026413001, GSPATT00029604001, GSPATT00030628001, GSPATT00030730001, GSPATT00034456001, GSPATT00039368001.
2. trans-Hexadec-2-enoyl-CoA <=> (S)-3-Hydroxyhexadecanoyl-CoA. (S)-3-Hydroxyhexadecanoyl-CoA <=> trans-Hexadec-2-enoyl-CoA + H2O (R04738, EC 4.2.1.17). Catalysed by enoyl-CoA hydratase: GSPATT00010432001, GSPATT00037598001.
3. (S)-3-Hydroxyhexadecanoyl-CoA <=> 3-Oxopalmitoyl-CoA. Reaction R04737. No gene is listed for this step.
4. 3-Oxopalmitoyl-CoA <=> Tetradecanoyl-CoA + Acetyl-CoA. Tetradecanoyl-CoA + Acetyl-CoA <=> CoA + 3-Oxopalmitoyl-CoA (R03991, EC 2.3.1.16). Catalysed by acetyl-CoA acyltransferase 1: GSPATT00023190001, GSPATT00023999001, GSPATT00039675001.
5. Tetradecanoyl-CoA <=> trans-Tetradec-2-enoyl-CoA. Tetradecanoyl-CoA + FAD <=> trans-Tetradec-2-enoyl-CoA + FADH2 (R03990, EC 1.3.3.6). Catalysed by acyl-CoA oxidase: GSPATT00003865001, GSPATT00006036001, GSPATT00008108001, GSPATT00008387001, GSPATT00008491001, GSPATT00009871001, GSPATT00012079001, GSPATT00012935001, GSPATT00021734001, GSPATT00023280001, GSPATT00024907001, GSPATT00026413001, GSPATT00029604001, GSPATT00030628001, GSPATT00030730001, GSPATT00034456001, GSPATT00039368001.
6. trans-Tetradec-2-enoyl-CoA <=> (S)-3-Hydroxytetradecanoyl-CoA. (S)-3-Hydroxytetradecanoyl-CoA <=> trans-Tetradec-2-enoyl-CoA + H2O (R04740, EC 4.2.1.17). Catalysed by enoyl-CoA hydratase: GSPATT00010432001, GSPATT00037598001.
7. (S)-3-Hydroxytetradecanoyl-CoA <=> 3-Oxotetradecanoyl-CoA. Reaction R04739. No gene is listed for this step.
8. 3-Oxotetradecanoyl-CoA <=> Lauroyl-CoA + Acetyl-CoA. Lauroyl-CoA + Acetyl-CoA <=> CoA + 3-Oxotetradecanoyl-CoA (R03858, EC 2.3.1.16). Catalysed by acetyl-CoA acyltransferase 1: GSPATT00023190001, GSPATT00023999001, GSPATT00039675001.
9. Lauroyl-CoA <=> 2-trans-Dodecenoyl-CoA. Lauroyl-CoA + FAD <=> 2-trans-Dodecenoyl-CoA + FADH2 (R03857, EC 1.3.3.6). Catalysed by acyl-CoA oxidase: GSPATT00003865001, GSPATT00006036001, GSPATT00008108001, GSPATT00008387001, GSPATT00008491001, GSPATT00009871001, GSPATT00012079001, GSPATT00012935001, GSPATT00021734001, GSPATT00023280001, GSPATT00024907001, GSPATT00026413001, GSPATT00029604001, GSPATT00030628001, GSPATT00030730001, GSPATT00034456001, GSPATT00039368001.
10. 2-trans-Dodecenoyl-CoA <=> (S)-3-Hydroxydodecanoyl-CoA. (S)-3-Hydroxydodecanoyl-CoA <=> 2-trans-Dodecenoyl-CoA + H2O (R04170, EC 4.2.1.17). Catalysed by enoyl-CoA hydratase: GSPATT00010432001, GSPATT00037598001.
11. (S)-3-Hydroxydodecanoyl-CoA <=> 3-Oxododecanoyl-CoA. Reaction R04741. No gene is listed for this step.
12. 3-Oxododecanoyl-CoA <=> Decanoyl-CoA + Acetyl-CoA. Decanoyl-CoA + Acetyl-CoA <=> CoA + 3-Oxododecanoyl-CoA (R04742, EC 2.3.1.16). Catalysed by acetyl-CoA acyltransferase 1: GSPATT00023190001, GSPATT00023999001, GSPATT00039675001.
13. Decanoyl-CoA <=> trans-Dec-2-enoyl-CoA. Decanoyl-CoA + FAD <=> trans-Dec-2-enoyl-CoA + FADH2 (R04754, EC 1.3.3.6). Catalysed by acyl-CoA oxidase: GSPATT00003865001, GSPATT00006036001, GSPATT00008108001, GSPATT00008387001, GSPATT00008491001, GSPATT00009871001, GSPATT00012079001, GSPATT00012935001, GSPATT00021734001, GSPATT00023280001, GSPATT00024907001, GSPATT00026413001, GSPATT00029604001, GSPATT00030628001, GSPATT00030730001, GSPATT00034456001, GSPATT00039368001.
14. trans-Dec-2-enoyl-CoA <=> (S)-Hydroxydecanoyl-CoA. (S)-Hydroxydecanoyl-CoA <=> trans-Dec-2-enoyl-CoA + H2O (R04744, EC 4.2.1.17). Catalysed by enoyl-CoA hydratase: GSPATT00010432001, GSPATT00037598001.
15. (S)-Hydroxydecanoyl-CoA <=> 3-Oxodecanoyl-CoA. Reaction R04743. No gene is listed for this step.
16. 3-Oxodecanoyl-CoA <=> Octanoyl-CoA + Acetyl-CoA. Octanoyl-CoA + Acetyl-CoA <=> CoA + 3-Oxodecanoyl-CoA (R03778, EC 2.3.1.16). Catalysed by acetyl-CoA acyltransferase 1: GSPATT00023190001, GSPATT00023999001, GSPATT00039675001.
17. Octanoyl-CoA <=> trans-Oct-2-enoyl-CoA. Octanoyl-CoA + FAD <=> trans-Oct-2-enoyl-CoA + FADH2 (R03777, EC 1.3.3.6). Catalysed by acyl-CoA oxidase: GSPATT00003865001, GSPATT00006036001, GSPATT00008108001, GSPATT00008387001, GSPATT00008491001, GSPATT00009871001, GSPATT00012079001, GSPATT00012935001, GSPATT00021734001, GSPATT00023280001, GSPATT00024907001, GSPATT00026413001, GSPATT00029604001, GSPATT00030628001, GSPATT00030730001, GSPATT00034456001, GSPATT00039368001.
18. trans-Oct-2-enoyl-CoA <=> (S)-3-Hydroxyoctanoyl-CoA. (S)-3-Hydroxyoctanoyl-CoA <=> trans-Oct-2-enoyl-CoA + H2O (R04746, EC 4.2.1.17). Catalysed by enoyl-CoA hydratase: GSPATT00010432001, GSPATT00037598001.
19. (S)-3-Hydroxyoctanoyl-CoA <=> 3-Oxooctanoyl-CoA. Reaction R04745. No gene is listed for this step.
20. 3-Oxooctanoyl-CoA <=> Hexanoyl-CoA + Acetyl-CoA. Hexanoyl-CoA + Acetyl-CoA <=> CoA + 3-Oxooctanoyl-CoA (R04747, EC 2.3.1.16). Catalysed by acetyl-CoA acyltransferase 1: GSPATT00023190001, GSPATT00023999001, GSPATT00039675001.
21. Hexanoyl-CoA <=> trans-Hex-2-enoyl-CoA. Hexanoyl-CoA + FAD <=> trans-Hex-2-enoyl-CoA + FADH2 (R04751, EC 1.3.3.6). Catalysed by acyl-CoA oxidase: GSPATT00003865001, GSPATT00006036001, GSPATT00008108001, GSPATT00008387001, GSPATT00008491001, GSPATT00009871001, GSPATT00012079001, GSPATT00012935001, GSPATT00021734001, GSPATT00023280001, GSPATT00024907001, GSPATT00026413001, GSPATT00029604001, GSPATT00030628001, GSPATT00030730001, GSPATT00034456001, GSPATT00039368001.
22. trans-Hex-2-enoyl-CoA <=> (S)-Hydroxyhexanoyl-CoA. (S)-Hydroxyhexanoyl-CoA <=> trans-Hex-2-enoyl-CoA + H2O (R04749, EC 4.2.1.17). Catalysed by enoyl-CoA hydratase: GSPATT00010432001, GSPATT00037598001.
23. (S)-Hydroxyhexanoyl-CoA <=> 3-Oxohexanoyl-CoA. Reaction R04748. No gene is listed for this step.
24. 3-Oxohexanoyl-CoA <=> Butanoyl-CoA + Acetyl-CoA. Acetyl-CoA + Butanoyl-CoA <=> CoA + 3-Oxohexanoyl-CoA (R01177, EC 2.3.1.16, 2.3.1.9). Catalysed by acetyl-CoA C-acetyltransferase: GSPATT00026070001, GSPATT00026247001; acetyl-CoA acyltransferase 1: GSPATT00023190001, GSPATT00023999001, GSPATT00039675001.
25. Butanoyl-CoA <=> Crotonoyl-CoA. Butanoyl-CoA + FAD <=> FADH2 + Crotonoyl-CoA (R01175, EC 1.3.3.6). Catalysed by acyl-CoA oxidase: GSPATT00003865001, GSPATT00006036001, GSPATT00008108001, GSPATT00008387001, GSPATT00008491001, GSPATT00009871001, GSPATT00012079001, GSPATT00012935001, GSPATT00021734001, GSPATT00023280001, GSPATT00024907001, GSPATT00026413001, GSPATT00029604001, GSPATT00030628001, GSPATT00030730001, GSPATT00034456001, GSPATT00039368001.
26. Crotonoyl-CoA <=> (S)-3-Hydroxybutanoyl-CoA. (S)-3-Hydroxybutanoyl-CoA <=> Crotonoyl-CoA + H2O (R03026, EC 4.2.1.17). Catalysed by enoyl-CoA hydratase: GSPATT00010432001, GSPATT00037598001.
27. (S)-3-Hydroxybutanoyl-CoA <=> Acetoacetyl-CoA. Reaction R01975. No gene is listed for this step.
28. Acetoacetyl-CoA <=> Acetyl-CoA. 2 Acetyl-CoA <=> CoA + Acetoacetyl-CoA (R00238, EC 2.3.1.16, 2.3.1.9). Catalysed by acetyl-CoA C-acetyltransferase: GSPATT00026070001, GSPATT00026247001; acetyl-CoA acyltransferase 1: GSPATT00023190001, GSPATT00023999001, GSPATT00039675001.
